AGORA2 Lactobacillus delbrueckii subsp bulgaricus 2038, a genome-scale metabolic model of Lactobacillus delbrueckii subsp bulgaricus 2038: subsystems with one or two reactions
Reactions are grouped by the subsystem they have in other AGORA2 strains.

Chlorocyclohexane and chlorobenzene degradation
- 2-Chloro-cis,cis-muconate + H+ <=> Hydrochloric Acid + trans-4-Carboxymethylenebut-2-en-4-olide in the cytoplasm. 2-chloro-2,5-dihydro-5-oxofuran-2-acetate lyase (decyclizing), encoded by WP_014565111.1.
- 2-Chloro-2,5-dihydro-5-oxofuran-2-acetate <=> 3-Chloro-cis,cis-muconate + H+ in the cytoplasm. (2R)-2-chloro-2,5-dihydro-5-oxofuran-2-acetate lyase (ring-opening), encoded by WP_014565111.1.

Benzoate degradation
- 2-Hydroxymuconate <=> 4-Oxalocrotonate in the cytoplasm. 4-oxalocrotonate tautomerase (EC 5.3.2.6), encoded by LBU_RS00170 or WP_002880537.1.

Zeatin biosynthesis
- ATP + Dimethylallyl diphosphate + H+ <=> Isopentenyladenosine-5-triphosphate + Diphosphate in the cytoplasm. 2-Isopentenyl-diphosphate:ATP delta2-isopentenyltransferase, encoded by WP_014564553.1 or LBU_RS00975.
- ADP + Dimethylallyl diphosphate + H+ <=> Isopnetenyladenosine-5-diphosphate + Diphosphate in the cytoplasm. 2-Isopentenyl-diphosphate:ADP delta2-isopentenyltransferase, encoded by LBU_RS00975 or WP_014564553.1.

Aminobenzoate degradation
- 4-nitrophenyl phosphate(2-) + H2O => H+ + phosphate + 4-Hydroxynitrobenzene, p-Nitrophenol in the cytoplasm. 4-Nitrophenyl phosphate phosphohydrolase (EC 3.1.3.1, 3.1.3.2, 3.1.3.41), encoded by WP_014564748.1.

Atrazine degradation
- Biuret + H2O <=> Allophanate + Ammonium in the cytoplasm. biuret amidohydrolase, encoded by WP_014564475.1 or LBU_RS00375 or WP_014564773.1 or LBU_RS03310.
- Biuret + H2O + H+ <=> CO2 + Ammonium + Urea in the cytoplasm. Biuret amidohydrolase, encoded by LBU_RS03310 or WP_014564773.1 or LBU_RS00375 or WP_014564475.1.

Toluene degradation
- 4-Methylmuconolactone <=> 3-Methylmuconolactone in the cytoplasm. 4-Carboxymethyl-4-methylbut-2-en-1,4-olide methylmutase, encoded by WP_004560842.1.

Methane metabolism
- alpha,beta-Dihydroxyethyl-ThDP + formaldehyde <=> glycerone + H+ + Thiamine diphosphate in the cytoplasm. alpha,beta-Dihydroxyethyl-TPP:formaldehyde glycolaldehydetransferase, encoded by WP_014565201.1 or WP_041814550.1 or WP_014565200.1 or WP_014565202.1.
- formaldehyde + D-xylulose 5-phosphate(2-) <=> glycerone + Glyceraldehyde 3-phosphate in the cytoplasm. D-Xylulose-5-phosphate:formaldehyde glycolaldehydetransferase, encoded by WP_014565202.1 or WP_014565200.1 or WP_041814550.1 or WP_014565201.1.

Heparan sulfate degradation
- H2O + Lactulose => D-Fructose + D-Galactose in the cytoplasm. B-galactosidase (Lactulose), encoded by 353496.3.1130_12.peg.

Ascorbate and aldarate metabolism
- D-Galactarate => 5-Dehydro-4-deoxy-D-glucarate + H2O in the cytoplasm. galactarate dehydratase (EC 4.2.1.42), encoded by LBU_RS08640 or WP_014565334.1.

tRNA Charging
- L-Glutamyl-tRNA(Glu) + H+ + NADPH => L-Glutamate 1-semialdehyde + NADP+ + tRNA (Glu) in the cytoplasm. glutamyl-tRNA reductase (EC 1.2.1.70), no gene assigned.
- ATP + L-glutamate + tRNA (Glu) => AMP + L-Glutamyl-tRNA(Glu) + Diphosphate in the cytoplasm. Glutamyl-tRNA synthetase (EC 6.1.1.17), encoded by LBU_RS07655.

Geraniol degradation
- H2O + NAD+ + trans-Citral <=> Geranic acid + 2 H+ + NADH in the cytoplasm. geranial:NAD+ oxidoreductase, encoded by LBU_RS06195 or WP_003613743.1.

Tetrahydrobiopterin metabolism
- GTP + H2O => 7,8-dihydroneopterin 3-triphosphate(4-) + Formate + H+ in the cytoplasm. GTP Cyclohydrolase I (EC 3.5.4.16), encoded by 353496.3.218_1.peg.

Glycosphingolipid metabolism
- gibberellin A1(1-) + H2O => GA2 + D-Galactose in the cytoplasm. Beta-Galactosidase (EC 3.2.1.23), encoded by LBU_RS05465 or WP_014564990.1.

Bile acid synthesis
- 3a,7a-Dihydroxy-5b-24-oxocholestanoyl-CoA + CoA => chenodeoxycholoyl coenzyme a + Propanoyl-CoA in the cytoplasm. Propanoyl Coenzyme A C-Acyltransferase cytosolic, encoded by LBU_RS05495.
- NAD+ + 5beta-cholestane-3alpha,7alpha,26-triol <=> H+ + NADH + 3alpha,7alpha-dihydroxy-5beta-cholestan-26-al in the cytoplasm. Alcohol Dehydrogenase Bile Acid Biosynthesis, encoded by LBU_RS03945 or WP_049821301.1 or LBU_RS03940.

Biosynthesis of siderophore group nonribosomal peptides
- H2O + Isochorismate => 2,3-Dihydro-2,3-dihydroxybenzoate + Pyruvate in the cytoplasm. isochorismatase (EC 3.3.2.1), encoded by WP_003620710.1.

Lipopolysaccharide biosynthesis
- CTP + 3-Deoxy-D-manno-2-octulosonate => CMP-3-deoxy-D-manno-octulosonate + Diphosphate in the cytoplasm. 3-deoxy-manno-octulosonate cytidylyltransferase (EC 2.7.7.38), encoded by LBU_RS06155 or WP_003618579.1.

Histone phosphorylation
- Protein serine <=> [Protein]-D-serine in the cytoplasm. [Protein]-L-serine epimerase, encoded by LBU_RS02140 or WP_014564662.1.
- ATP + Protein histidine => ADP + H+ + Protein N-pros-phosphohistidine in the cytoplasm. ATP:protein-L-histidine N(pi)-phosphotransferase, encoded by WP_003619064.1 or LBU_RS02930.

Limonene and pinene degradation
- cis-2-Methyl-5-isopropylhexa-2,5-dienal + H2O + NAD+ <=> cis-2-Methyl-5-isopropylhexa-2,5-dienoic acid + 2 H+ + NADH in the cytoplasm. cis-2-Methyl-5-isopropylhexa-2,5-dienal dehydrogenase, encoded by WP_003613743.1 or LBU_RS06195.
- H2O + NAD+ + trans-2-Methyl-5-isopropylhexa-2,5-dienal <=> 2 H+ + NADH + trans-2-Methyl-5-isopropylhexa-2,5-dienoic acid in the cytoplasm. trans-2-Methyl-5-isopropylhexa-2,5-dienal dehydrogenase, encoded by LBU_RS06195 or WP_003613743.1.

C5-branched dibasic acid metabolism
- 2-Oxobutanoate + CO2 <=> H+ + Methyloxaloacetate in the cytoplasm. methyloxaloacetate carboxy-lyase (2-oxobutanoate-forming), encoded by LBU_RS04550 or WP_003622231.1.

Primary amine metabolism
- H2O + N-Methyl-2-oxoglutaramate <=> 2-Oxoglutarate + methylammonium in the cytoplasm. N-Methyl-2-oxoglutaramate methylamidohydrolase, encoded by WP_014564541.1.

Naphthalene degradation
- 2-Methylnaphthalene + Fumarate => Naphthyl-2-methyl-succinic acid in the cytoplasm. Spore photoproduct lyase (EC 4.1.99.-), encoded by WP_014565412.1.

Unassigned
- H+ + Oxaloacetate => CO2 + Pyruvate in the cytoplasm. Oxaloacetate Decarboxylase (EC 1.1.1.38, 1.1.1.40, 4.1.1.-, 4.1.1.3), encoded by LBU_RS04550 or WP_003622231.1.
- ATP + D-glycerate => 3-Phospho-D-glycerate + ADP + H+ in the cytoplasm. ATP:(R)-Glycerate 3-Phosphotransferase Ec:2.7.1.31, encoded by WP_014564897.1 or LBU_RS04745 or WP_014564446.1 or LBU_RS00135.

Cyanoamino acid metabolism
- (Z)-Phenylacetaldehyde oxime <=> Benzyl cyanide + H2O in the cytoplasm. (Z)-phenylacetaldehyde-oxime hydro-lyase, encoded by WP_014564605.1 or LBU_RS01470.

Inositol phosphate metabolism
- ATP + 1-phosphatidyl-1D-myo-inositol 4-phosphate(3-) <=> ADP + H+ + phosphatidylinositol 4,5-bisphosphate in the cytoplasm. ATP:1-phosphatidyl-1D-myo-inositol-4-phosphate 5-phosphotransferase, encoded by WP_049821247.1.

Oxidative phosphorylation
- H2O + Diphosphate => H+ + 2 phosphate in the cytoplasm. Inorganic Diphosphatase (EC 3.6.1.1), encoded by WP_003620120.1 or LBU_RS04535.

Butanoate metabolism
- (S,S)-2,3-Butanediol + NAD+ <=> (S)-Acetoin + H+ + NADH in the cytoplasm. (S,S)-Butane-2,3-diol:NAD+ oxidoreductase (EC 1.1.1.76), encoded by LBU_RS06100.

ROS detoxification
- Hydrogen peroxide + Reduced thioredoxin => 2 H2O + Oxidized thioredoxin in the cytoplasm. hydrogen peroxide reductase (thioredoxin) (EC 1.11.1.7), encoded by LBU_RS07280.

CoA catabolism
- N-[(R)-pantothenoyl]-L-cysteinate + ATP <=> N-((R)-4-Phosphopantothenoyl)-L-cysteine + ADP + H+ in the cytoplasm. ATP:Pantothenate 4-Phosphotransferase (EC 2.7.1.33), encoded by LBU_RS08370.